211880.31 (emmamglass/PATHGENN): Starch and sucrose metabolism
Organism: Leptospira interrogans serovar Canicola
11 reactions and 14 genes.
The model file names no subsystems; reactions are grouped by the subsystem or pathway that their identifiers have in BiGG, VMH, KEGG or MetaCyc, so a group may be only a fragment of its pathway.
Gene identifiers with a prefix, such as xce:Xcel_2419, appear to be sequence matches in KEGG and can belong to other species.

1. ATP:alpha-maltose 1-phosphotransferase (rxn16792_c), EC 2.7.1.175
   Maltose + ATP ⇌ 4-O-alpha-D-glucopyranosyl-1-O-phosphonato-alpha-D-glucopyranose + ADP + H+  (cytosol)
   Genes: xce:Xcel_2419

2. Udp-Glucuronate Decarboxylase (rxn32978_c), EC 4.1.1.35
   UDPglucuronate + H+ → UDP-xylose + CO2  (cytosol)
   Genes: ras:RAS_p070 or mrm:A7982_05832 or lil:LA_0051

3. UDP glucuronic epimerase (rxn38824_c), EC 5.1.3.6
   UDPglucuronate ⇌ UDPgalacturonate  (cytosol)
   Genes: deo:CAY53_10930

4. maltose glucohydrolase (rxn32595_c), EC 3.2.1.20
   H2O + Maltose ⇌ 2 ALPHA-D-GLUCOSE  (cytosol)
   Genes: dco:SAMEA4475696_1400

5. R06088 (rxn28256_c), EC 3.2.1.20, 3.2.1.26, 3.2.1.48
   H2O + Sucrose ⇌ ALPHA-D-GLUCOSE + FRUCTOSE  (cytosol)
   Genes: dco:SAMEA4475696_1400 or lil:LA_2944

6. Isomaltose 6-alpha-D-glucanohydrolase (rxn15233_c), EC 3.2.1.10
   Brachiose + H2O ⇌ beta-D-Glucose + ALPHA-D-GLUCOSE  (cytosol)
   Genes: lil:LA_1466 or acm:AciX9_0202

7. Cellobiose Glucohydrolase (rxn33580_c), EC 3.2.1.21
   CELB + H2O ⇌ 2 beta-D-Glucose  (cytosol)
   Genes: lxy:O159_27230

8. Hexokinase (rxn38344_c), EC 2.7.1.1, 2.7.1.4
   FRUCTOSE + ATP ⇌ ADP + H+ + 6-O-phosphonato-beta-D-fructofuranose  (cytosol)
   Genes: bme:BMEI1779

9. 1,4-alpha-D-Glucan:orthophosphate alpha-D-glucosyltransferase (rxn31426_c), EC 2.4.1.1
   Amylose + Glucose-1-phosphate ⇌ Starch + Phosphate  (cytosol)
   Genes: mhi:Mhar_1198 or let:O77CONTIG1_04657

10. Ctp:Alpha-D-Glucose-1-Phosphate Cytidylyltransferase (rxn00702_c), EC 2.7.7.33
   CTP + Glucose-1-phosphate ⇌ CDP-glucose + PPi  (cytosol)
   Genes: lil:LA_1631

11. D-Glucoside glucohydrolase (rxn06403_c), EC 3.2.1.21
   D-Glucoside + H2O ⇌ ROH + D-Glucose  (cytosol)
   Genes: lxy:O159_27230

Genes: xce:Xcel_2419, ras:RAS_p070, mrm:A7982_05832, lil:LA_0051, deo:CAY53_10930, bme:BMEI1779, dco:SAMEA4475696_1400, lil:LA_2944, lil:LA_1466, acm:AciX9_0202, mhi:Mhar_1198, let:O77CONTIG1_04657, lil:LA_1631, lxy:O159_27230